1408283.5 (emmamglass/PATHGENN): Glycerolipid metabolism
Organism: Clostridium botulinum CDC_1436
12 reactions and 21 genes.
The model file names no subsystems; reactions are grouped by the subsystem or pathway that their identifiers have in BiGG, VMH, KEGG or MetaCyc, so a group may be only a fragment of its pathway.
The model names genes by KEGG entries, such as cbi:CLJ_B1148. These are probably homologs, not this organism's own genes.

1. D-Glyceraldehyde:Nad+ Oxidoreductase (rxn32139_c), EC 1.2.1.3
   H2O + NAD + D-Glyceraldehyde → Glycerate + NADH + 2 H+  (cytosol)
   Genes: cbi:CLJ_B1148

2. Triacylglycerol acylhydrolase (rxn15315_c), EC 3.1.1.3
   Triglyceride + H2O ⇌ 1,2-Diacyl-sn-glycerol + H+ + Fatty acid  (cytosol)
   Genes: cbi:CLJ_B0899 or cbi:CLJ_B2275

3. Phosphatidylglycerol:Membrane-Derived-Oligosaccharide-D-Glucose Glycerophosphotransferase (rxn06850_c), EC 2.7.8.20
   Phosphatidylglycerol + Diglucosyl-diacylglycerol ⇌ Glycerophosphoglycoglycerolipid + 1,2-Diacyl-sn-glycerol  (cytosol)
   Genes: orn:DV701_17895 or cpas:Clopa_2231 or cbi:CLJ_B3115

4. Diacylglycerol Acylhydrolase (rxn15536_c), EC 3.1.1.3, 3.1.1.79
   H2O + 1,2-Diacyl-sn-glycerol ⇌ Carboxylic acid + Glyceride + H+  (cytosol)
   Genes: cbi:CLJ_B0899 or cbi:CLJ_B2275

5. Monoacylglycerol Acylhydrolase (rxn15667_c), EC 3.1.1.23, 3.1.1.79
   H2O + Glyceride ⇌ Carboxylic acid + H+ + Glycerol  (cytosol)
   Genes: cbt:CLH_2644 or dfd:Desfe_0908

6. ATP:glycerol 3-phosphotransferase (rxn00615_c), EC 2.7.1.30
   Glycerol + ATP ⇌ ADP + H+ + Glycerol-3-phosphate  (cytosol)
   Genes: cbi:CLJ_B3012

7. Sn-Glycerol-3-Phosphate Phosphohydrolase (rxn00610_c), EC 3.1.3.21
   Glycerol-3-phosphate + H2O → Glycerol + Phosphate  (cytosol)
   Genes: apak:AP3564_14910

8. Glycerol:Nad+ 2-Oxidoreductase (rxn00762_c), EC 1.1.1.6
   NAD + Glycerol ⇌ Glycerone + NADH + H+  (cytosol)
   Genes: cbi:CLJ_B2203 or cby:CLM_1132

9. ATP:glycerone phosphotransferase (rxn00744_c), EC 2.7.1.29
   ATP + Glycerone ⇌ ADP + H+ + Glycerone-phosphate  (cytosol)
   Genes: cbi:CLJ_B1020

10. UDPglucose:1,2-diacylglycerol 3-D-glucosyltransferase (rxn06219_c), EC 2.4.1.157, 2.4.1.336
   UDP-glucose + 1,2-Diacyl-sn-glycerol ⇌ Glcbeta1->3acyl2Gro + UDP  (cytosol)
   Genes: mpz:Marpi_0366 or bast:BAST_1249 or bpsp:AH67_02740 or cbi:CLJ_B0165 or taci:TDSAC_0171

11. Diglucosyl diacylglycerol synthase (rxn06671_c), EC 2.4.1.-, 2.4.1.315
   UDP-glucose + Glcbeta1->3acyl2Gro ⇌ Diglucosyl-diacylglycerol + UDP  (cytosol)
   Genes: cbi:CLJ_B0165

12. ATP:1,2-diacylglycerol 3-phosphotransferase (rxn06139_c), EC 2.7.1.107
   ATP + 1,2-Diacyl-sn-glycerol ⇌ ADP + H+ + 1,2-diacyl-sn-glycerol 3-phosphate  (cytosol)
   Genes: ctyk:CTK_C02030 or apr:Apre_0330 or cbo:CBO2948

Genes: orn:DV701_17895, cpas:Clopa_2231, cbi:CLJ_B3115, cbi:CLJ_B3012, cbi:CLJ_B1148, cbi:CLJ_B2203, cby:CLM_1132, cbi:CLJ_B0899, cbi:CLJ_B2275, cbi:CLJ_B1020, mpz:Marpi_0366, bast:BAST_1249, bpsp:AH67_02740, cbi:CLJ_B0165, taci:TDSAC_0171, ctyk:CTK_C02030, apr:Apre_0330, cbo:CBO2948, cbt:CLH_2644, dfd:Desfe_0908, apak:AP3564_14910